One subsystem of Clostridium difficile R20291 (csbl/Jenior_CdifficileGENRE_2021), a genome-scale metabolic model of Clostridioides difficile R20291: 4 reactions and 2 genes.
The model file names no subsystems; reactions are grouped by the subsystem or pathway that their identifiers have in BiGG, VMH, KEGG or MetaCyc, so a group may be only a fragment of its pathway.

reaction | equation | compartment | EC | gene rule | PMID
alpha,alpha-Trehalose:orthophosphate beta-D-glucosyltransferase | Phosphate + TRHL <=> D-Glucose + beta-D-Glucose 1-phosphate | cytosol | 2.4.1.64 | 645463.3.peg.2243 | -
alpha,alpha-Trehalose-6-phosphate phosphoglucohydrolase | H2O + Trehalose 6-phosphate <=> D-Glucose + D-glucose-6-phosphate | cytosol | 3.2.1.122, 3.2.1.93 | 645463.3.peg.3097 | -
beta-D-Glucose 1-phosphate 1,6-phosphomutase | beta-D-Glucose 1-phosphate <=> beta-D-Glucose 6-phosphate | cytosol | 5.4.2.6 | - | -
UDPglucose:D-fructose 2-alpha-D-glucosyltransferase | UDP-glucose + D-Fructose <=> UDP + Sucrose | cytosol | 2.4.1.13 | - | -

Subsystem: Starch and sucrose metabolism